A KEGG organism pathway
Organism: Prochlorococcus marinus MIT 9515 (Prokaryotes > Bacteria > Cyanobacteriota > Prochlorococcus)
Projected from a reference pathway through KEGG orthologs, so not all of it need apply to this organism.

[Reaction sequence 1 (genes listed for only part of it)]
1. D-Glucose 1-phosphate => dTDP-glucose. dTTP + D-Glucose 1-phosphate <=> Diphosphate + dTDP-glucose (R02328, EC 2.7.7.24). Catalysed by glucose-1-phosphate thymidylyltransferase: rfbA (P9515_14101).
2. dTDP-glucose => dTDP-4-oxo-6-deoxy-D-glucose. dTDP-glucose <=> dTDP-4-oxo-6-deoxy-D-glucose + H2O (R06513, EC 4.2.1.46). Catalysed by dTDP-glucose 4,6-dehydratase: rfbB (P9515_01521).
3. dTDP-4-oxo-6-deoxy-D-glucose <=> dTDP-4-dehydro-beta-L-rhamnose (R06514, EC 5.1.3.13). Catalysed by dTDP-4-dehydrorhamnose 3,5-epimerase: rfbC (P9515_14111).
4. dTDP-4-dehydro-beta-L-rhamnose => dTDP-L-rhamnose. Reaction R02777. No gene is listed for this step.

Name of this pathway: Polyketide sugar unit biosynthesis - Prochlorococcus marinus MIT 9515
KEGG pathway pmc00523
Class: Metabolism > Metabolism of terpenoids and polyketides
